Cardiolipin Biosynthesis CL(10:0/16:1(9Z)/18:1(11Z)/20:0) (PW005529)

Organism: Saccharomyces cerevisiae S288C
Source: YMDB

Proteins
Probable 1-acyl-sn-glycerol-3-phosphate acyltransferase (SLC1, YDL052C, P33333); Glycerol-3-phosphate O-acyltransferase 1 (GPT1, YBL011W, P32784); Glycerol-3-phosphate O-acyltransferase 2 (GPT2, YKR067W, P36148); Lysophospholipid acyltransferase (ALE1, YOR175C, Q08548); CDP-diacylglycerol--glycerol-3-phosphate 3-phosphatidyltransferase (PGS1, YCL004W, P25578); Phosphatidate cytidylyltransferase (CDS1, YBR029C, P38221); Cardiolipin synthase (CRD1, YDL142C, Q07560); Lipase 5 (TGL5, YOR081C, Q12043); Lipase 4 (TGL4, YKR089C, P36165); Phosphatidylglycerophosphatase GEP4, mitochondrial (GEP4, YHR100C, P38812); Taz1p (N1NWI7); Cld1p (N1P9W4); Mitochondrial distribution and morphology protein 35 (MDM35, YKL053C-A, O60200); Mitochondrial distribution and morphology protein 10 (MDM10, YAL010C, P18409); Maintenance of mitochondrial morphology protein 1 (MMM1, YLL006W, P41800); Mitochondrial distribution and morphology protein 34 (MDM34, YGL219C, P53083); Phosphatidate cytidylyltransferase, mitochondrial (TAM41, YGR046W, P53230); Protein UPS1, mitochondrial (UPS1, YLR193C, Q05776); Lysophosphatidic acid:oleoyl-CoA acyltransferase 1 (LOA1, YPR139C, Q06508); Mitochondrial distribution and morphology protein 12 (MDM12, YOL009C, Q92328)

Metabolites
Coenzyme A; Glycerol 3-phosphate; Pyrophosphate; LPA(16:0/0:0); Cytidine triphosphate; Palmityl-CoA; Dihydroxyacetone phosphate; Cytidine monophosphate; NADPH; NADP; hexadec-2-enoyl-CoA; palmitoyl-CoA; hydron; water; phosphate; PA(16:0/16:1(9Z)); CL(10:0/16:1(9Z)/18:1(11Z)/20:0); 1-MLCL(0:0/16:0/16:0/16:0); 2-MLCL(16:0/16:0/16:0/0:0); CDP-DG(10:0/16:1(9Z)); CDP-DG(18:1(11Z)/20:0); PA(10:0/16:1(9Z)); PGP(16:0/16:0); PG(16:0/16:0); Glycerone phosphate

Reactions of these enzymes among the pathway's metabolites
1. PA(10:0/16:1(9Z)) + Hydrogen Ion + Cytidine triphosphate => Pyrophosphate + CDP-DG(10:0/16:1(9Z)); enzyme: Phosphatidate cytidylyltransferase (CDS1), Phosphatidate cytidylyltransferase, mitochondrial (TAM41)
2. CDP-DG(10:0/16:1(9Z)) + Glycerol 3-phosphate => PGP(16:0/16:0) + Hydrogen Ion + Cytidine monophosphate; enzyme: CDP-diacylglycerol--glycerol-3-phosphate 3-phosphatidyltransferase (PGS1)
3. PGP(16:0/16:0) + water => phosphate + PG(16:0/16:0); enzyme: Phosphatidylglycerophosphatase GEP4, mitochondrial (GEP4)
4. PG(16:0/16:0) + CDP-DG(18:1(11Z)/20:0) => Cytidine monophosphate + Hydrogen Ion + CL(10:0/16:1(9Z)/18:1(11Z)/20:0); enzyme: Cardiolipin synthase (CRD1)
5. CL(10:0/16:1(9Z)/18:1(11Z)/20:0) => 1-MLCL(0:0/16:0/16:0/16:0); enzyme: Cld1p (N1P9W4)
6. 2-MLCL(16:0/16:0/16:0/0:0) => CL(10:0/16:1(9Z)/18:1(11Z)/20:0); enzyme: Taz1p (N1NWI7)